One subsystem of Slividans (jrvalverde/adyn), a genome-scale metabolic model of Streptomyces coelicolor A3(2): 15 reactions and 25 genes.

1. 2-dehydro-3-deoxy-phosphogluconate aldolase, EC 4.1.2.14
   2-Dehydro-3-deoxy-D-gluconate 6-phosphate → Pyruvate + Glyceraldehyde 3-phosphate  (cytoplasm)
   Genes: SCO0852 or SCO2298 or SCO3495

2. transaldolase, EC 2.2.1.2
   Glyceraldehyde 3-phosphate + Sedoheptulose 7-phosphate ⇌ D-Fructose 6-phosphate + D-Erythrose 4-phosphate  (cytoplasm)
   Genes: SCO1936 or SCO6662

3. Sedoheptulose 1,7-bisphosphate D-glyceraldehyde-3-phosphate-lyase, EC 4.1.2.13
   Sedoheptulose 1,7-bisphosphate ⇌ Dihydroxyacetone phosphate + D-Erythrose 4-phosphate  (cytoplasm)
   Genes: SCO3649

4. transketolase, EC 2.2.1.1
   D-Xylulose 5-phosphate + D-Erythrose 4-phosphate ⇌ Glyceraldehyde 3-phosphate + D-Fructose 6-phosphate  (cytoplasm)
   Genes: SCO1935 or SCO6497 or SCO6663

5. transketolase, EC 2.2.1.1
   alpha-D-Ribose 5-phosphate + D-Xylulose 5-phosphate ⇌ Glyceraldehyde 3-phosphate + Sedoheptulose 7-phosphate  (cytoplasm)
   Genes: SCO1935 or SCO6497 or SCO6663

6. phosphofructokinase (s7p), EC 2.7.1.11
   ATP + Sedoheptulose 7-phosphate → H+ + ADP + Sedoheptulose 1,7-bisphosphate  (cytoplasm)
   Genes: SCO5426 or SCO2119 or SCO1214

7. glucose 1-dehydrogenase, EC 1.1.1.47
   Nicotinamide adenine dinucleotide + D-Glucose → H+ + Nicotinamide adenine dinucleotide - reduced + D-Glucono-1,5-lactone  (cytoplasm)
   Genes: SCO1335

8. gluconolactonase, EC 3.1.1.17
   H2O + D-Glucono-1,5-lactone ⇌ H+ + D-Gluconate  (cytoplasm)
   Genes: SCO0524

9. glucose 6-phosphate dehydrogenase, EC 1.1.1.49
   Nicotinamide adenine dinucleotide phosphate + D-Glucose 6-phosphate → Nicotinamide adenine dinucleotide phosphate - reduced + H+ + 6-phospho-D-glucono-1,5-lactone  (cytoplasm)
   Genes: SCO1937 or SCO6661

10. 6-phosphogluconolactonase, EC 3.1.1.31
   H2O + 6-phospho-D-glucono-1,5-lactone → H+ + 6-Phospho-D-gluconate  (cytoplasm)
   Genes: SCO1939

11. phosphogluconate dehydrogenase (NADP), EC 1.1.1.44
   Nicotinamide adenine dinucleotide phosphate + 6-Phospho-D-gluconate → Nicotinamide adenine dinucleotide phosphate - reduced + CO2 + D-Ribulose 5-phosphate  (cytoplasm)
   Genes: SCO0975 or SCO3877 or SCO6658 Closed in the default model.

12. ribulose 5-phosphate 3-epimerase, EC 5.1.3.1
   D-Ribulose 5-phosphate ⇌ D-Xylulose 5-phosphate  (cytoplasm)
   Genes: SCO1464

13. phosphoketolase, EC 4.1.2.9
   Phosphate + D-Xylulose 5-phosphate → H2O + Glyceraldehyde 3-phosphate + Acetyl phosphate  (cytoplasm)
   Genes: SCO0617

14. ribose-5-phosphate isomerase, EC 5.3.1.6
   alpha-D-Ribose 5-phosphate ⇌ D-Ribulose 5-phosphate  (cytoplasm)
   Genes: SCO0579 or SCO1224 or SCO2627

15. phosphogluconate dehydrogenase (NAD), EC 1.1.1.44
   Nicotinamide adenine dinucleotide + 6-Phospho-D-gluconate → Nicotinamide adenine dinucleotide - reduced + CO2 + D-Ribulose 5-phosphate  (cytoplasm)
   Genes: SCO0975 or SCO3877 or SCO6658

Genes: SCO0852, SCO2298, SCO3495, SCO3649, SCO1335, SCO1937, SCO6661, SCO0524, SCO0975, SCO3877, SCO6658, SCO5426, SCO2119, SCO1214, SCO1939, SCO0617, SCO1464, SCO0579, SCO1224, SCO2627, SCO1936, SCO6662, SCO1935, SCO6497, SCO6663

Subsystem: Pentose Phosphate Pathway